One subsystem of Path2Models BMID000000141082, a genome-scale metabolic model of Melissococcus plutonius (strain ATCC 35311 / CIP 104052 / LMG 20360 / NCIMB 702443): 3 reactions and 2 genes.
The model assigns no subsystems; reactions are grouped by the KEGG pathway of their KEGG reaction, so a group may be only a fragment of its pathway. Arrows are two-way because the pipeline did not curate directions.

1. 2,3-dihydro-2,3-dihydroxybenzoate:NAD+ oxidoreductase, EC 1.3.1.28
   H(+) + NADH(2-) + 2,3-dihydroxybenzoate <-> 2,3-dihydroxy-2,3-dihydrobenzoate + NAD(+)  (intracellular)
   KEGG R01505

2. Isochorismate pyruvate-hydrolase, EC 3.3.2.1
   H2O + isochorismate(2-) <-> 2,3-dihydroxy-2,3-dihydrobenzoate + pyruvate  (intracellular)
   Genes: MetaCyc_GH20_1046_MONOMER or MetaCyc_GH20_1047_MONOMER
   KEGG R03037

3. chorismate hydroxymutase, EC 5.4.4.2, 5.4.99.6
   chorismate(2-) <-> isochorismate(2-)  (intracellular)
   KEGG R01717

Genes: MetaCyc_GH20_1046_MONOMER, MetaCyc_GH20_1047_MONOMER

Subsystem: Biosynthesis of siderophore group nonribosomal peptides